One subsystem of SRR9206254.asm1 (Gibbons-Lab/2021_microbiome_course_data), a genome-scale metabolic model of an organism or community that the file does not name: 29 reactions and 54 genes.
The model file names no subsystems; reactions are grouped by the subsystem or pathway that their identifiers have in BiGG, VMH, KEGG or MetaCyc, so a group may be only a fragment of its pathway.

reaction | equation | compartment | EC | gene rule | PMID
Phosphoribosylaminoimidazole carboxylase (mutase rxn) | 5-amino-1-(5-phospho-D-ribosyl)imidazole-4-carboxylate ⇌ 5-phosphoribosyl-5-carboxyaminoimidazole | cytosol | 5.4.99.18 | k141_679_20 or k141_717_2 or k141_869_3 | -
Aspartate carbamoyltransferase | L-Aspartate + Carbamoyl phosphate → N-Carbamoyl-L-aspartate + H+ + Phosphate | cytosol | 2.1.3.2 | k141_270_2 or k141_521_5 or k141_657_85 or (k141_270_1 and k141_270_2) | -
Dihydroorotase | (S)-Dihydroorotate + H2O ⇌ N-Carbamoyl-L-aspartate + H+ | cytosol | 3.5.2.3 | k141_128_73 or k141_270_1 or k141_377_1 or k141_657_85 | -
CTP synthase (glutamine) | ATP + L-Glutamine + H2O + UTP → ADP + CTP + L-Glutamate + 2 H+ + Phosphate | cytosol | 6.3.4.2 | k141_863_2 | -
Dihydoorotic acid dehydrogenase (quinone8) | (S)-Dihydroorotate + Ubiquinone-8 → Orotate + Ubiquinol-8 | cytosol | - | k141_354_6 or k141_716_2 or (k141_354_5 and k141_354_6) | -
Orotate phosphoribosyltransferase | Orotidine 5'-phosphate + Diphosphate ⇌ Orotate + 5-Phospho-alpha-D-ribose 1-diphosphate | cytosol | 2.4.2.10 | k141_470_64 or k141_716_1 | -
Glutamine phosphoribosyldiphosphate amidotransferase | L-Glutamine + H2O + 5-Phospho-alpha-D-ribose 1-diphosphate → L-Glutamate + Diphosphate + 5-Phospho-beta-D-ribosylamine | cytosol | 2.4.2.14 | k141_167_2 | -
Phosphoribosylglycinamide synthase | ATP + Glycine + 5-Phospho-beta-D-ribosylamine ⇌ ADP + N1-(5-Phospho-D-ribosyl)glycinamide + H+ + Phosphate | cytosol | 6.3.4.13 | k141_483_62 or k141_613_1 or k141_820_3 | -
Phosphoribosylglycinamide formyltransferase | 10-Formyltetrahydrofolate + N1-(5-Phospho-D-ribosyl)glycinamide ⇌ N2-Formyl-N1-(5-phospho-D-ribosyl)glycinamide + H+ + 5,6,7,8-Tetrahydrofolate | cytosol | 2.1.2.2 | k141_391_7 or k141_613_1 or k141_613_2 or k141_820_3 or k141_880_27 | -
Phosphoribosylformylglycinamidine synthase | ATP + N2-Formyl-N1-(5-phospho-D-ribosyl)glycinamide + L-Glutamine + H2O → ADP + 2-(Formamido)-N1-(5-phospho-D-ribosyl)acetamidine + L-Glutamate + 2 H+ + Phosphate | cytosol | 6.3.5.3 | k141_52_3 or k141_52_4 or k141_905_150 or (k141_52_3 and k141_52_4) | -
Phosphoribosylaminoimidazole synthase | ATP + 2-(Formamido)-N1-(5-phospho-D-ribosyl)acetamidine → ADP + 5-amino-1-(5-phospho-D-ribosyl)imidazole + H+ + Phosphate | cytosol | 6.3.3.1 | k141_483_62 or k141_613_1 or k141_820_3 | -
Phosphoribosylaminoimidazole carboxylase | 5-amino-1-(5-phospho-D-ribosyl)imidazole + ATP + Bicarbonate → 5-phosphoribosyl-5-carboxyaminoimidazole + ADP + H+ + Phosphate | cytosol | 6.3.4.18 | k141_679_20 or k141_717_1 or k141_869_3 or k141_871_2 or k141_880_27 | -
Phosphoribosylaminoimidazolecarboxamide formyltransferase | 10-Formyltetrahydrofolate + 5-Amino-1-(5-Phospho-D-ribosyl)imidazole-4-carboxamide ⇌ 5-Formamido-1-(5-phospho-D-ribosyl)imidazole-4-carboxamide + 5,6,7,8-Tetrahydrofolate | cytosol | 2.1.2.3 | k141_613_3 or k141_639_12 or k141_750_77 | -
IMP cyclohydrolase | H2O + IMP ⇌ 5-Formamido-1-(5-phospho-D-ribosyl)imidazole-4-carboxamide | cytosol | 2.1.2.3, 3.5.4.10 | k141_613_3 or k141_639_12 or k141_750_77 | -
GAR transformylase-T | ATP + Formate + N1-(5-Phospho-D-ribosyl)glycinamide → ADP + N2-Formyl-N1-(5-phospho-D-ribosyl)glycinamide + H+ + Phosphate | cytosol | 2.1.2.- | k141_613_2 or k141_880_27 | -
Dihydroorotic acid (menaquinone-8) | (S)-Dihydroorotate + Menaquinone 8 → Menaquinol 8 + Orotate | cytosol | - | k141_716_2 or (k141_354_5 and k141_354_6) | -
Dihydoorotic acid dehydrogenase  irreversible | (S)-Dihydroorotate + O2 → Hydrogen peroxide + Orotate | cytosol | 1.3.99.11 | k141_262_3 or k141_716_2 or (k141_354_6 and k141_716_2) | -
Orotidine-5'-phosphate decarboxylase | H+ + Orotidine 5'-phosphate → CO2 + UMP | cytosol | 4.1.1.23 | k141_687_25 or k141_716_1 | -
Phosphoribosylaminoimidazolesuccinocarboxamide synthase | 5-amino-1-(5-phospho-D-ribosyl)imidazole-4-carboxylate + L-Aspartate + ATP → (S)-2-[5-Amino-1-(5-phospho-D-ribosyl)imidazole-4-carboxamido]succinate + ADP + H+ + Phosphate | cytosol | 6.3.2.6 | k141_687_36 or k141_869_3 | -
Adenylosuccinate lyase | (S)-2-[5-Amino-1-(5-phospho-D-ribosyl)imidazole-4-carboxamido]succinate ⇌ 5-Amino-1-(5-Phospho-D-ribosyl)imidazole-4-carboxamide + Fumarate | cytosol | 4.3.2.2 | k141_421_19 or k141_871_1 | -
Adenylsuccinate lyase | N6-(1,2-Dicarboxyethyl)-AMP ⇌ AMP + Fumarate | cytosol | 4.3.2.2 | k141_421_19 or k141_871_1 | -
Fumarate dependent DHORD | (S)-Dihydroorotate + Fumarate → Orotate + Succinate | cytosol | 1.3.98.1 | k141_262_3 or k141_403_9 | -
YUMP synthetase | Alpha-D-Ribose 5-phosphate + Uracil ⇌ H2O + Pseudouridine 5 phosphate | cytosol | - | k141_230_3 or k141_483_97 or k141_919_40 or (k141_433_3 and k141_484_2) or (k141_470_85 and k141_868_11 and k141_879_1) | -
Adenylosuccinate synthase | L-Aspartate + GTP + IMP → N6-(1,2-Dicarboxyethyl)-AMP + GDP + 2 H+ + Phosphate | cytosol | 6.3.4.4 | k141_235_1 or k141_784_16 | -
Guanylate kinase  GMPdATP | DATP + GMP ⇌ DADP + GDP | cytosol | 2.7.4.8 | k141_139_3 or k141_310_37 | -
GMP reductase | GMP + 2 H+ + Nicotinamide adenine dinucleotide phosphate - reduced → IMP + Nicotinamide adenine dinucleotide phosphate + Ammonium | cytosol | 1.7.1.7 | k141_723_1 | -
IMP dehydrogenase | H2O + IMP + Nicotinamide adenine dinucleotide → H+ + Nicotinamide adenine dinucleotide - reduced + Xanthosine 5'-phosphate | cytosol | 1.1.1.205 | k141_421_5 or k141_649_1 | -
GMP synthase | ATP + Ammonium + Xanthosine 5'-phosphate → AMP + GMP + 2 H+ + Diphosphate | cytosol | 6.3.5.2 | k141_384_25 or k141_897_15 | -
GMP synthase | ATP + L-Glutamine + H2O + Xanthosine 5'-phosphate → AMP + L-Glutamate + GMP + 2 H+ + Diphosphate | cytosol | 6.3.5.2 | k141_384_25 or k141_687_64 or k141_897_15 | -

Subsystem: Purine and Pyrimidine Biosynthesis